Cardiolipin Biosynthesis CL(a-13:0/i-14:0/i-13:0/a-21:0) (SMP0046028, PW046934)

Organism: Homo sapiens
Category: Disease

Reactions
1. NADH + Dihydroxyacetone phosphate + Hydrogen Ion => NAD + Glycerol 3-phosphate; catalysed by Glycerol-3-phosphate dehydrogenase [NAD(+)], cytoplasmic (GPD1)
2. Anteisotridecanoyl-CoA + Glycerol 3-phosphate => Coenzyme A + LPA(a-13:0/0:0); catalysed by Glycerol-3-phosphate acyltransferase 1, mitochondrial (GPAM)
3. LPA(a-13:0/0:0) + Isotetradecanoyl-CoA => Coenzyme A + PA(a-13:0/i-14:0); catalysed by 1-acyl-sn-glycerol-3-phosphate acyltransferase epsilon (AGPAT5)
4. Cytidine triphosphate + PA(a-13:0/i-14:0) => CDP-DG(a-13:0/i-14:0) + Pyrophosphate; catalysed by Phosphatidate cytidylyltransferase 2 (CDS2); EC 2.7.7.41
5. CDP-DG(a-13:0/i-14:0) + Glycerol 3-phosphate => Cytidine monophosphate + PGP(a-13:0/i-14:0); catalysed by CDP-diacylglycerol--glycerol-3-phosphate 3-phosphatidyltransferase, mitochondrial (PGS1); EC 2.7.8.5
6. Water + PGP(a-13:0/i-14:0) => PG(a-13:0/i-14:0) + Phosphate; catalysed by Phosphatidylglycerophosphatase and protein-tyrosine phosphatase 1 (PTPMT1)
7. PG(a-13:0/i-14:0) + CDP-DG(i-13:0/a-21:0) => Cytidine monophosphate + CL(a-13:0/i-14:0/i-13:0/a-21:0); catalysed by Cardiolipin synthase (CRLS1)

Linked pathways
Glycolysis via Dihydroxyacetone phosphate

Proteins
Phosphatidate cytidylyltransferase 2 (CDS2, O95674); Cardiolipin synthase (CRLS1, Q9UJA2); CDP-diacylglycerol--glycerol-3-phosphate 3-phosphatidyltransferase, mitochondrial (PGS1, Q32NB8); Glycerol-3-phosphate acyltransferase 1, mitochondrial (GPAM, Q9HCL2); Glycerol-3-phosphate dehydrogenase [NAD(+)], cytoplasmic (GPD1, P21695); Phosphatidylglycerophosphatase and protein-tyrosine phosphatase 1 (PTPMT1, Q8WUK0); 1-acyl-sn-glycerol-3-phosphate acyltransferase epsilon (AGPAT5, Q9NUQ2)

Metabolites
Anteisotridecanoyl-CoA; CDP-DG(a-13:0/i-14:0); CDP-DG(i-13:0/a-21:0); CL(a-13:0/i-14:0/i-13:0/a-21:0); Coenzyme A; Cytidine monophosphate; Cytidine triphosphate; Dihydroxyacetone phosphate; Glycerol 3-phosphate; Hydrogen Ion; Isotetradecanoyl-CoA; LPA(a-13:0/0:0); NAD; NADH; PA(a-13:0/i-14:0); PG(a-13:0/i-14:0); PGP(a-13:0/i-14:0); Phosphate; Pyrophosphate; Water

Description
Cardiolipin (CL) is an important component of the inner mitochondrial membrane where it constitutes about 20% of the total lipid composition. It is essential for the optimal function of numerous enzymes that are involved in mitochondrial energy metabolism. (Wikipedia) Cardiolipin biosynthesis occurs mainly in the mitochondria, but there also exists an alternative synthesis route for CDP-diacylglycerol that takes place in the endoplasmic reticulum. This second route may supplement this pathway. All membrane-localized enzymes are coloured dark green in the image. First, dihydroxyacetone phosphate (or glycerone phosphate) from glycolysis is used by the cytosolic enzyme glycerol-3-phosphate dehydrogenase [NAD(+)] to synthesize sn-glycerol 3-phosphate. Second, the mitochondrial outer membrane enzyme glycerol-3-phosphate acyltransferase esterifies an acyl-group to the sn-1 position of sn-glycerol 3-phosphate to form 1-acyl-sn-glycerol 3-phosphate (lysophosphatidic acid or LPA). Third, the enzyme 1-acyl-sn-glycerol-3-phosphate acyltransferase converts LPA into phosphatidic acid (PA or 1,2-diacyl-sn-glycerol 3-phosphate) by esterifying an acyl-group to the sn-2 position of the glycerol backbone. PA is then transferred to the inner mitochondrial membrane to continue cardiolipin synthesis. Fourth, magnesium-dependent phosphatidate cytidylyltransferase catalyzes the conversion of PA into CDP-diacylglycerol. Fifth, CDP-diacylglycerol--glycerol-3-phosphate 3-phosphatidyltransferase synthesizes phosphatidylglycerophosphate (PGP). Sixth, phosphatidylglycerophosphatase and protein-tyrosine phosphatase dephosphorylates PGP to form phosphatidylglycerol (PG). Last, cardiolipin synthase catalyzes the synthesis of cardiolipin by transferring a phosphatidyl group from a second CDP-diacylglycerol to PG. It requires a divalent metal cation cofactor. Newly synthesized cardiolipins undergo remodeling, a process carried out by the enzyme tafazzin. A mutated tafazzin gene disrupts this post-synthetic remodeling and causes Barth syndrome (BTHS), an X-linked human disease (PMID: 16973164). BTHS patients seem to lack acyl specificity and consequently, many potential cardiolipin species can exist (PMID: 16226238).

References
PMID 16678169, PMID 21173190, PMID 22409430, PMID 18238778, PMID 16460752, PMID 24549054, PMID 7772607, PMID 14702039, PMID 17974005